BiGGr 562_63041: Arginine and proline metabolism
Organism: Escherichia coli (genome 562.63041)
38 reactions and 39 genes.
The model file names no subsystems; reactions are grouped by the subsystem or pathway that their identifiers have in BiGG, VMH, KEGG or MetaCyc, so a group may be only a fragment of its pathway.

- N(2)-acetyl-L-ornithine + H2O -> acetate + L-ornithinium(1+) in the cytosol. acetylornithine deacetylase (EC 3.5.1.14, 3.5.1.16), encoded by AOPENELP_04249.
- carbamoyl phosphate(2-) + L-ornithinium(1+) <-> L-citrulline + hydron + phosphate in the cytosol. ornithine carbamoyltransferase, encoded by AOPENELP_03929 or AOPENELP_03929.
- L-aspartate(1-) + ATP(4-) + L-citrulline -> adenosine 5'-monophosphate(2-) + (N(omega)-L-arginino)succinate(1-) + hydron + diphosphate(3-) in the cytosol. argininosuccinate synthase (EC 6.3.4.5), encoded by AOPENELP_00583.
- (N(omega)-L-arginino)succinate(1-) <-> L-argininium(1+) + fumarate(2-) in the cytosol. argininosuccinate lyase (EC 4.3.2.1), encoded by AOPENELP_04246.
- L-argininium(1+) + hydron -> agmatinium(2+) + CO2 in the cytosol. arginine decarboxylase (EC 4.1.1.19), encoded by AOPENELP_04069.
- agmatinium(2+) + H2O -> 1,4-butanediammonium + carbamimidic acid in the cytosol. agmatinase (EC 3.5.3.11), encoded by AOPENELP_00835.
- 2-oxoglutarate(2-) + 1,4-butanediammonium -> 4-ammoniobutanal + L-glutamate(1-) in the cytosol. Putrescine Transaminase (EC 2.6.1.29, 2.6.1.82), encoded by AOPENELP_00683.
- 4-ammoniobutanal + H2O + NAD(1-) -> gamma-aminobutyric acid + 2 hydron + NADH(2-) in the cytosol. Aminobutyraldehyde dehydrogenase (EC 1.2.1.-, 1.2.1.19, 1.2.1.3), encoded by AOPENELP_02339.
- gamma-aminobutyric acid + 2-oxoglutarate(2-) -> L-glutamate(1-) + 4-oxobutanoate in the cytosol. 4-aminobutyrate transaminase (EC 2.6.1.19), encoded by AOPENELP_01140 or AOPENELP_02444.
- N(2)-acetyl-L-ornithine + 2-oxoglutarate(2-) <-> 2-acetamido-5-oxopentanoate + L-glutamate(1-) in the cytosol. acetylornithine transaminase (EC 2.6.1.11), encoded by AOPENELP_02028 or AOPENELP_00387 or AOPENELP_01140 or AOPENELP_02444.
- 2-acetamido-5-oxopentanoate + NADP(3-) + phosphate <-> N-acetyl-L-gamma-glutamyl phosphate(3-) + hydron + NADPH(4-) in the cytosol. N-acetyl-g-glutamyl-phosphate reductase (EC 1.2.1.38), encoded by AOPENELP_04248.
- L-gamma-glutamyl phosphate(2-) + hydron + NADPH(4-) -> L-glutamic 5-semialdehyde zwitterion + NADP(3-) + phosphate in the cytosol. glutamate-5-semialdehyde dehydrogenase (EC 1.2.1.41), encoded by AOPENELP_03480.
- L-glutamic 5-semialdehyde zwitterion -> (S)-1-pyrroline-5-carboxylate + H2O + hydron in the cytosol. L-glutamate 5-semialdehyde dehydratase (spontaneous), spontaneous (no gene).
- (S)-S-adenosyl-L-methionine + hydron -> S-adenosylmethioninaminium + CO2 in the cytosol. adenosylmethionine decarboxylase (EC 4.1.1.50), encoded by AOPENELP_03610.
- S-adenosylmethioninaminium + 1,4-butanediammonium -> 5'-S-methyl-5'-thioadenosine + hydron + spermidine(3+) in the cytosol. spermidine synthase (EC 2.5.1.16), encoded by AOPENELP_03609.
- 5'-S-methyl-5'-thioadenosine + H2O -> S-methyl-5-thio-D-ribofuranose + adenine in the cytosol. methylthioadenosine nucleosidase (EC 3.2.2.16, 3.2.2.9), encoded by AOPENELP_03568.
- (S)-1-pyrroline-5-carboxylate + 2 hydron + NADPH(4-) -> NADP(3-) + L-proline in the cytosol. pyrroline-5-carboxylate reductase (EC 1.5.1.2), encoded by AOPENELP_03384.
- H2O + NADP(3-) + 4-oxobutanoate -> 2 hydron + NADPH(4-) + succinate(2-) in the cytosol. succinate-semialdehyde dehydrogenase (NADP) (EC 1.2.1.16, 1.2.1.79), encoded by AOPENELP_02251 or AOPENELP_01141.
- 2 H2O + 2 hydron + N(2)-(3-carboxylatopropionyl)-L-arginine(1-) -> CO2 + 2 ammonium + N(2)-succinyl-L-ornithinate(1-) in the cytosol. Succinylarginine dihydrolase (EC 3.5.3.23), encoded by AOPENELP_02031.
- 2-oxoglutarate(2-) + N(2)-succinyl-L-ornithinate(1-) -> L-glutamate(1-) + N-succinyl-L-glutamic 5-semialdehyde(2-) in the cytosol. Succinylornithine transaminase (EC 2.6.1.81), encoded by AOPENELP_02028.
- ATP(4-) + L-glutamate(1-) -> ADP(3-) + L-gamma-glutamyl phosphate(2-) in the cytosol. glutamate 5-kinase (EC 2.7.2.11), encoded by AOPENELP_03481.
- acetyl-CoA(4-) + L-glutamate(1-) -> N-acetyl-L-glutamate(2-) + coenzyme A(4-) + hydron in the cytosol. N-acetylglutamate synthase (EC 2.3.1.1), encoded by AOPENELP_00981.
- N-acetyl-L-glutamate(2-) + ATP(4-) -> N-acetyl-L-gamma-glutamyl phosphate(3-) + ADP(3-) in the cytosol. acetylglutamate kinase (EC 2.7.2.8), encoded by AOPENELP_04247.
- hydron + L-ornithinium(1+) -> CO2 + 1,4-butanediammonium in the cytosol. Ornithine Decarboxylase (EC 4.1.1.17), encoded by AOPENELP_00808 or AOPENELP_03113.
- H2O + NAD(1-) + N-succinyl-L-glutamic 5-semialdehyde(2-) -> 2 hydron + NADH(2-) + N-(3-carboxylatopropanoyl)-L-glutamate(3-) in the cytosol. Succinylglutamic semialdehyde dehydrogenase (EC 1.2.1.71), encoded by AOPENELP_02030.
- H2O + N-(3-carboxylatopropanoyl)-L-glutamate(3-) -> L-glutamate(1-) + succinate(2-) in the cytosol. Succinylglutamate desuccinylase (EC 3.5.1.96), encoded by AOPENELP_02032.
- L-proline + ubiquinone-8 -> (S)-1-pyrroline-5-carboxylate + hydron + ubiquinol-8 in the cytosol. Proline dehydrogenase (q8), encoded by AOPENELP_02727.
- (S)-1-pyrroline-5-carboxylate + 2 H2O + NAD(1-) -> L-glutamate(1-) + hydron + NADH(2-) in the cytosol. 1-pyrroline-5-carboxylate dehydrogenase (EC 1.2.1.88, 1.5.1.12), encoded by AOPENELP_02727.
- ATP(4-) + glutathionate(1-) + spermidine(3+) -> ADP(3-) + glutathionylspermidinium(2+) + hydron + phosphate in the cytosol. Glutathionylspermidine synthetase (EC 6.3.1.8, 6.3.1.9), encoded by AOPENELP_00780.
- glutathionylspermidinium(2+) + H2O -> glutathionate(1-) + spermidine(3+) in the cytosol. Glutathionylspermidine amidase (EC 3.5.1.-, 3.5.1.78), encoded by AOPENELP_00780.
- acetyl-CoA(4-) + spermidine(3+) -> N(1)-acetylspermidinium(2+) + coenzyme A(4-) + hydron in the cytosol. Spermidine acetyltransferase (EC 2.3.1.57), encoded by AOPENELP_02195.
- acetyl-CoA(4-) + spermidine(3+) -> coenzyme A(4-) + hydron + N(8)-acetylspermidinium(2+) in the cytosol. Spermidine acetyltransferase (N8) (EC 2.3.1.57, 2.6.1.29), encoded by AOPENELP_02195.
- cadaverine(2+) + S-adenosylmethioninaminium -> 5'-S-methyl-5'-thioadenosine + hydron + aminopropylcadaverine(3+) in the cytosol. aminopropylcadaverine synthase (EC 2.5.1, 2.5.1.16), encoded by AOPENELP_03609.
- H2O + NAD(1-) + 4-oxobutanoate -> 2 hydron + NADH(2-) + succinate(2-) in the cytosol. succinate-semialdehyde dehydrogenase (NAD) (EC 1.2.1.16, 1.2.1.24), encoded by AOPENELP_02251.
- L-argininium(1+) + succinyl-CoA(5-) -> coenzyme A(4-) + hydron + N(2)-(3-carboxylatopropionyl)-L-arginine(1-) in the cytosol. Arginine succinyltransferase (EC 2.3.1.109), encoded by AOPENELP_02029.
- 2 ATP(4-) + L-glutamine + H2O + hydrogencarbonate -> 2 ADP(3-) + carbamoyl phosphate(2-) + L-glutamate(1-) + 2 hydron + phosphate in the cytosol. carbamoyl-phosphate synthase (glutamine-hydrolysing) (EC 6.3.5.5), encoded by AOPENELP_03694 and AOPENELP_03693.
- L-argininium(1+) + hydron -> agmatinium(2+) + CO2 in the periplasm. arginine decarboxylase (EC 4.1.1.19), encoded by AOPENELP_00833.
- H2O + L-prolinylglycine zwitterion -> glycine + L-proline in the cytosol. aminopeptidase (pro-gly), encoded by AOPENELP_01252 or AOPENELP_02812 or AOPENELP_03923 or AOPENELP_03486.

Genes: AOPENELP_03480, AOPENELP_00683, AOPENELP_01140, AOPENELP_02444, AOPENELP_02251, AOPENELP_03610, AOPENELP_00835, AOPENELP_04069, AOPENELP_00583, AOPENELP_04248, AOPENELP_03609, AOPENELP_04249, AOPENELP_02029, AOPENELP_02032, AOPENELP_00780, AOPENELP_02727, AOPENELP_02195, AOPENELP_03384, AOPENELP_03929, AOPENELP_02028, AOPENELP_02030, AOPENELP_00387, AOPENELP_04246, AOPENELP_03694, AOPENELP_03693, AOPENELP_03481, AOPENELP_01141, AOPENELP_00833, AOPENELP_04247, AOPENELP_02031, AOPENELP_02339, AOPENELP_03568, AOPENELP_00981, AOPENELP_00808, AOPENELP_03113, AOPENELP_01252, AOPENELP_02812, AOPENELP_03923, AOPENELP_03486